Pathway: Carbon metabolism - Sphaerotilus microaerophilus
KEGG pathway smio01200
Organism: Sphaerotilus microaerophilus (Prokaryotes > Bacteria > Betaproteobacteria > Sphaerotilus)
Derived from the reference map by orthology, which does not show that the pathway is active here.
Class: Pathway map

[Reductive pentose phosphate cycle (Calvin cycle) (module M00165, complete in this genome)]
Step 1: CO2 + D-Ribulose 1,5-bisphosphate => 3-Phospho-D-glycerate. D-Ribulose 1,5-bisphosphate + CO2 + H2O <=> 2 3-Phospho-D-glycerate (R00024, EC 4.1.1.39). Catalysed by ribulose-bisphosphate carboxylase large chain: cbbM (CATMQ487_48220).
Step 2: 3-Phospho-D-glycerate <=> 3-Phospho-D-glyceroyl phosphate. ATP + 3-Phospho-D-glycerate <=> ADP + 3-Phospho-D-glyceroyl phosphate (R01512, EC 2.7.2.3). Catalysed by phosphoglycerate kinase: pgk (CATMQ487_00460).
Step 3: 3-Phospho-D-glyceroyl phosphate <=> D-Glyceraldehyde 3-phosphate. D-Glyceraldehyde 3-phosphate + Orthophosphate + NAD+ <=> 3-Phospho-D-glyceroyl phosphate + NADH + H+ (R01061, EC 1.2.1.12). Catalysed by glyceraldehyde 3-phosphate dehydrogenase (phosphorylating): gapA (CATMQ487_01950).
Step 4: D-Glyceraldehyde 3-phosphate <=> Glycerone phosphate (R01015, EC 5.3.1.1). Catalysed by triosephosphate isomerase (TIM): tpiA (CATMQ487_15610).
Step 5: D-Glyceraldehyde 3-phosphate + Glycerone phosphate <=> D-Fructose 1,6-bisphosphate. D-Fructose 1,6-bisphosphate <=> Glycerone phosphate + D-Glyceraldehyde 3-phosphate (R01068, EC 4.1.2.13). Catalysed by fructose-bisphosphate aldolase, class II: cbbA (CATMQ487_00490), fba (CATMQ487_48000).
Step 6: D-Fructose 1,6-bisphosphate => D-Fructose 6-phosphate. D-Fructose 1,6-bisphosphate + H2O <=> D-Fructose 6-phosphate + Orthophosphate (R00762, EC 3.1.3.11). Catalysed by fructose-1,6-bisphosphatase I / sedoheptulose-1,7-bisphosphatase: fbp_3 (CATMQ487_48040); fructose-1,6-bisphosphatase I: fbp_1 (CATMQ487_31090).
Step 7: D-Fructose 6-phosphate + D-Glyceraldehyde 3-phosphate <=> D-Erythrose 4-phosphate + D-Xylulose 5-phosphate (R01067, EC 2.2.1.1). Catalysed by transketolase: tktA_1 (CATMQ487_01940), tktA_2 (CATMQ487_48020), CATMQ487_50840, CATMQ487_50850.
Step 8: D-Erythrose 4-phosphate + Glycerone phosphate => Sedoheptulose 1,7-bisphosphate. Sedoheptulose 1,7-bisphosphate <=> Glycerone phosphate + D-Erythrose 4-phosphate (R01829, EC 4.1.2.13). Catalysed by fructose-bisphosphate aldolase, class II: cbbA, fba.
Step 9: From the product of step 7: D-Erythrose 4-phosphate + D-Fructose 6-phosphate <=> Sedoheptulose 7-phosphate + D-Glyceraldehyde 3-phosphate. Sedoheptulose 7-phosphate + D-Glyceraldehyde 3-phosphate <=> D-Erythrose 4-phosphate + D-Fructose 6-phosphate (R08575, EC 2.2.1.2). Catalysed by transaldolase: talB (CATMQ487_14000).
Step 10: From the product of step 8: Sedoheptulose 1,7-bisphosphate => Sedoheptulose 7-phosphate. Sedoheptulose 1,7-bisphosphate + H2O <=> Sedoheptulose 7-phosphate + Orthophosphate (R01845, EC 3.1.3.11, 3.1.3.37). Catalysed by fructose-1,6-bisphosphatase I / sedoheptulose-1,7-bisphosphatase: fbp_3.
Step 11: Sedoheptulose 7-phosphate + D-Glyceraldehyde 3-phosphate <=> D-Ribose 5-phosphate + D-Xylulose 5-phosphate (R01641, EC 2.2.1.1). Catalysed by transketolase: tktA_1, tktA_2, CATMQ487_50840, CATMQ487_50850.
Step 12: D-Ribose 5-phosphate <=> D-Ribulose 5-phosphate (R01056, EC 5.3.1.6). Catalysed by ribose 5-phosphate isomerase A: rpiA (CATMQ487_14530); ribose 5-phosphate isomerase B: CATMQ487_50550.
Step 13: From the product of step 11: D-Xylulose 5-phosphate <=> D-Ribulose 5-phosphate. D-Ribulose 5-phosphate <=> D-Xylulose 5-phosphate (R01529, EC 5.1.3.1). Catalysed by ribulose-phosphate 3-epimerase: rpe_1 (CATMQ487_09100), rpe_2 (CATMQ487_48050).
Step 14: D-Ribulose 5-phosphate => D-Ribulose 1,5-bisphosphate. ATP + D-Ribulose 5-phosphate <=> ADP + D-Ribulose 1,5-bisphosphate (R01523, EC 2.7.1.19). Catalysed by phosphoribulokinase: CATMQ487_48030.

[Glycolysis (Embden-Meyerhof pathway), glucose => pyruvate (module M00001, complete in this genome)]
Step 1: alpha-D-Glucose => alpha-D-Glucose 6-phosphate. ATP + alpha-D-Glucose <=> ADP + alpha-D-Glucose 6-phosphate (R01786, EC 2.7.1.2). Catalysed by glucokinase: glk (CATMQ487_24220).
Step 2: alpha-D-Glucose 6-phosphate <=> D-Fructose 6-phosphate (R13199, EC 5.3.1.9). Catalysed by glucose-6-phosphate isomerase: pgi (CATMQ487_14010).
Step 3: D-Fructose 6-phosphate => D-Fructose 1,6-bisphosphate. ATP + D-Fructose 6-phosphate <=> ADP + D-Fructose 1,6-bisphosphate (R00756, EC 2.7.1.11). Catalysed by ATP-dependent phosphofructokinase / diphosphate-dependent phosphofructokinase: pfp (CATMQ487_06200), pfkA (CATMQ487_51930).
Step 4: D-Fructose 1,6-bisphosphate <=> Glycerone phosphate + D-Glyceraldehyde 3-phosphate. Reaction R01068 (cbbA, fba), as in step 5 of module M00165.
Step 5: Glycerone phosphate <=> D-Glyceraldehyde 3-phosphate. Reaction R01015 (tpiA), as in step 4 of module M00165.
Step 6: D-Glyceraldehyde 3-phosphate <=> 3-Phospho-D-glyceroyl phosphate. Reaction R01061 (gapA), as in step 3 of module M00165.
Step 7: 3-Phospho-D-glyceroyl phosphate <=> 3-Phospho-D-glycerate. Reaction R01512 (pgk), as in step 2 of module M00165.
Step 8: 3-Phospho-D-glycerate <=> 2-Phospho-D-glycerate. 2-Phospho-D-glycerate <=> 3-Phospho-D-glycerate (R01518, EC 5.4.2.11, 5.4.2.12). Catalysed by 2,3-bisphosphoglycerate-independent phosphoglycerate mutase: gpmI (CATMQ487_51600); 2,3-bisphosphoglycerate-dependent phosphoglycerate mutase: gpmB_1 (CATMQ487_49190), gpmB_2 (CATMQ487_51730).
Step 9: 2-Phospho-D-glycerate <=> Phosphoenolpyruvate. 2-Phospho-D-glycerate <=> Phosphoenolpyruvate + H2O (R00658, EC 4.2.1.11). Catalysed by enolase 1/2/3: eno (CATMQ487_41610).
Step 10: Phosphoenolpyruvate => Pyruvate. ATP + Pyruvate <=> ADP + Phosphoenolpyruvate (R00200, EC 2.7.1.40). Catalysed by pyruvate kinase: pykA (CATMQ487_00480).

[Citrate cycle (TCA cycle, Krebs cycle) (module M00009, complete in this genome)]
Step 1: Acetyl-CoA + Oxaloacetate <=> Citrate. Citrate + CoA <=> Acetyl-CoA + H2O + Oxaloacetate (R00351, EC 2.3.3.1). Catalysed by citrate synthase: gltA (CATMQ487_20240).
Step 2: Citrate => Isocitrate. Citrate <=> cis-Aconitate + H2O (R01325, EC 4.2.1.3). Catalysed by aconitate hydratase 2 / 2-methylisocitrate dehydratase: acnB (CATMQ487_20130); aconitate hydratase A / 2-methylisocitrate dehydratase: acnA (CATMQ487_21110). Then: Isocitrate <=> cis-Aconitate + H2O (R01900, EC 4.2.1.3). Catalysed by aconitate hydratase 2 / 2-methylisocitrate dehydratase: acnB; aconitate hydratase A / 2-methylisocitrate dehydratase: acnA. Alternatively: Citrate <=> Isocitrate (R01324, EC 4.2.1.3). Catalysed by aconitate hydratase 2 / 2-methylisocitrate dehydratase: acnB; aconitate hydratase A / 2-methylisocitrate dehydratase: acnA.
Step 3: Isocitrate => 2-Oxoglutarate. Isocitrate + NADP+ <=> Oxalosuccinate + NADPH + H+ (R01899, EC 1.1.1.42). Catalysed by isocitrate dehydrogenase: icd2 (CATMQ487_18090), icd (CATMQ487_21220). Then: Oxalosuccinate <=> 2-Oxoglutarate + CO2 (R00268, EC 1.1.1.42). Catalysed by isocitrate dehydrogenase: icd2, icd. Alternatively: Isocitrate + NADP+ <=> 2-Oxoglutarate + CO2 + NADPH + H+ (R00267, EC 1.1.1.42). Catalysed by isocitrate dehydrogenase: icd2, icd.
Step 4: 2-Oxoglutarate + Enzyme N6-(lipoyl)lysine => [Dihydrolipoyllysine-residue succinyltransferase] S-succinyldihydrolipoyllysine. 2-Oxoglutarate + Thiamin diphosphate <=> 3-Carboxy-1-hydroxypropyl-ThPP + CO2 (R00621, EC 1.2.4.2). Catalysed by 2-oxoglutarate dehydrogenase E1 component: sucA (CATMQ487_21280). Then: 3-Carboxy-1-hydroxypropyl-ThPP + Enzyme N6-(lipoyl)lysine <=> [Dihydrolipoyllysine-residue succinyltransferase] S-succinyldihydrolipoyllysine + Thiamin diphosphate (R03316, EC 1.2.4.2). Catalysed by 2-oxoglutarate dehydrogenase E1 component: sucA. Alternatively: 2-Oxoglutarate + Enzyme N6-(lipoyl)lysine <=> [Dihydrolipoyllysine-residue succinyltransferase] S-succinyldihydrolipoyllysine + CO2 (R01700, EC 1.2.4.2). Catalysed by 2-oxoglutarate dehydrogenase E1 component: sucA.
Step 5: [Dihydrolipoyllysine-residue succinyltransferase] S-succinyldihydrolipoyllysine => Succinyl-CoA + Enzyme N6-(dihydrolipoyl)lysine. Succinyl-CoA + Enzyme N6-(dihydrolipoyl)lysine <=> CoA + [Dihydrolipoyllysine-residue succinyltransferase] S-succinyldihydrolipoyllysine (R02570, EC 2.3.1.61). Catalysed by 2-oxoglutarate dehydrogenase E2 component (dihydrolipoamide succinyltransferase): sucB (CATMQ487_21290).
Step 6: Enzyme N6-(dihydrolipoyl)lysine => Enzyme N6-(lipoyl)lysine. Enzyme N6-(dihydrolipoyl)lysine + NAD+ <=> Enzyme N6-(lipoyl)lysine + NADH + H+ (R07618, EC 1.8.1.4). Catalysed by dihydrolipoyl dehydrogenase: odhL (CATMQ487_21300), lpdA (CATMQ487_38930).
- Alternative to steps 4-5: 2-Oxoglutarate <=> Succinyl-CoA. 2 Reduced ferredoxin + Succinyl-CoA + CO2 + 2 H+ <=> 2 Oxidized ferredoxin + 2-Oxoglutarate + CoA (R01197, EC 1.2.7.11, 1.2.7.3). Catalysed by 2-oxoglutarate/2-oxoacid ferredoxin oxidoreductase subunit alpha: CATMQ487_45440; 2-oxoglutarate/2-oxoacid ferredoxin oxidoreductase subunit beta: CATMQ487_45430.
Step 7: Succinyl-CoA <=> Succinate. ATP + Succinate + CoA <=> ADP + Orthophosphate + Succinyl-CoA (R00405, EC 6.2.1.5). Catalysed by succinyl-CoA synthetase alpha subunit: sucD_1 (CATMQ487_11680), sucD_2 (CATMQ487_17990); succinyl-CoA synthetase beta subunit: sucC_1 (CATMQ487_11690), sucC_2 (CATMQ487_18000).
Step 8: Succinate <=> Fumarate. Quinone + Succinate <=> Hydroquinone + Fumarate (R02164, EC 1.3.5.1). Catalysed by succinate dehydrogenase flavoprotein subunit: sdhA (CATMQ487_20210); succinate dehydrogenase iron-sulfur subunit: sdhB (CATMQ487_20220); succinate dehydrogenase cytochrome b subunit: sdhC (CATMQ487_20190); succinate dehydrogenase membrane anchor subunit: sdhD (CATMQ487_20200).
Step 9: Fumarate <=> (S)-Malate. (S)-Malate <=> Fumarate + H2O (R01082, EC 4.2.1.2). Catalysed by fumarate hydratase, class I: CATMQ487_15480; fumarate hydratase, class II: fumC (CATMQ487_21120).
Step 10: (S)-Malate <=> Oxaloacetate. (S)-Malate + NAD+ <=> Oxaloacetate + NADH + H+ (R00342, EC 1.1.1.37). Catalysed by malate dehydrogenase: mdh (CATMQ487_20170).

[Glyoxylate cycle (module M00012, complete in this genome)]
Step 1: Acetyl-CoA + Oxaloacetate <=> Citrate. Reaction R00351 (gltA), as in step 1 of module M00009.
Step 2: Citrate => cis-Aconitate. Reaction R01325 (acnB, acnA), as in step 2 of module M00009.
Step 3: cis-Aconitate => Isocitrate. Reaction R01900 (acnB, acnA), as in step 2 of module M00009.
Step 4: Isocitrate => Glyoxylate. Isocitrate <=> Succinate + Glyoxylate (R00479, EC 4.1.3.1). Catalysed by isocitrate/methylisocitrate lyase: aceA (CATMQ487_26880).
Step 5: Acetyl-CoA + Glyoxylate <=> (S)-Malate. (S)-Malate + CoA <=> Acetyl-CoA + H2O + Glyoxylate (R00472, EC 2.3.3.9). Catalysed by malate synthase: glcB (CATMQ487_03710).
Step 6: (S)-Malate <=> Oxaloacetate. Reaction R00342 (mdh), as in step 10 of module M00009.

[Glycine cleavage system (module M00621, complete in this genome)]
Step 1: Glycine + Lipoylprotein <=> [Protein]-S8-aminomethyldihydrolipoyllysine + CO2 (R03425, EC 1.4.4.2). Catalysed by glycine cleavage system P protein (glycine dehydrogenase): gcvP (CATMQ487_16240).
Step 2: [Protein]-S8-aminomethyldihydrolipoyllysine + Tetrahydrofolate <=> Dihydrolipoylprotein + 5,10-Methylenetetrahydrofolate + Ammonia (R04125, EC 2.1.2.10). Catalysed by glycine cleavage system T protein (aminomethyltransferase): CATMQ487_16260.
Step 3: Dihydrolipoylprotein => Lipoylprotein. Dihydrolipoylprotein + NAD+ <=> Lipoylprotein + NADH + H+ (R03815, EC 1.8.1.4). Catalysed by dihydrolipoyl dehydrogenase: odhL, lpdA.
Step 4: From the substrate of step 2: Glycine + Tetrahydrofolate => Ammonia + 5,10-Methylenetetrahydrofolate. Glycine + Tetrahydrofolate + NAD+ <=> 5,10-Methylenetetrahydrofolate + Ammonia + CO2 + NADH + H+ (R01221, EC 1.4.1.27). Catalysed by glycine cleavage system P protein (glycine dehydrogenase): gcvP; dihydrolipoyl dehydrogenase: odhL, lpdA; glycine cleavage system T protein (aminomethyltransferase): CATMQ487_16260; glycine cleavage system H protein: gcvH (CATMQ487_16250).

[Serine biosynthesis, glycerate-3P => serine (module M00020, complete in this genome)]
Step 1: 3-Phospho-D-glycerate => 3-Phosphonooxypyruvate. 3-Phospho-D-glycerate + NAD+ <=> 3-Phosphonooxypyruvate + NADH + H+ (R01513, EC 1.1.1.95). Catalysed by D-3-phosphoglycerate dehydrogenase / 2-oxoglutarate reductase: CATMQ487_18570, CATMQ487_27940, CATMQ487_50450.
Step 2: 3-Phosphonooxypyruvate => O-Phospho-L-serine. O-Phospho-L-serine + 2-Oxoglutarate <=> 3-Phosphonooxypyruvate + L-Glutamate (R04173, EC 2.6.1.52). Catalysed by phosphoserine aminotransferase: serC (CATMQ487_18580).
Step 3: O-Phospho-L-serine => L-Serine. O-Phospho-L-serine + H2O <=> L-Serine + Orthophosphate (R00582, EC 3.1.3.3). Catalysed by phosphoserine phosphatase: CATMQ487_33950.

[Cysteine biosynthesis, serine => cysteine (module M00021, complete in this genome)]
Step 1: L-Serine => O-Acetyl-L-serine. L-Serine + Acetyl-CoA <=> O-Acetyl-L-serine + CoA (R00586, EC 2.3.1.30). Catalysed by serine O-acetyltransferase: cysE (CATMQ487_41390).
Step 2: O-Acetyl-L-serine + Hydrogen sulfide => L-Cysteine. O-Acetyl-L-serine + Hydrogen sulfide <=> L-Cysteine + Acetate (R00897, EC 2.5.1.47). Catalysed by cysteine synthase: cysK (CATMQ487_13880).

[Phosphate acetyltransferase-acetate kinase pathway, acetyl-CoA => acetate (module M00579, complete in this genome)]
Step 1: Acetyl-CoA <=> Acetyl phosphate. Acetyl-CoA + Orthophosphate <=> CoA + Acetyl phosphate (R00230, EC 2.3.1.8). Catalysed by phosphate acetyltransferase: CATMQ487_09670, CATMQ487_12410.
Step 2: Acetyl phosphate <=> Acetate. ATP + Acetate <=> ADP + Acetyl phosphate (R00315, EC 2.7.2.1). Catalysed by acetate kinase: ackA_1 (CATMQ487_09650), ackA_2 (CATMQ487_12400).

[CAM (Crassulacean acid metabolism), light (module M00169, complete in this genome)]
Step 1: (S)-Malate <=> Pyruvate + CO2. (S)-Malate + NADP+ <=> Pyruvate + CO2 + NADPH + H+ (R00216, EC 1.1.1.40). Catalysed by malate dehydrogenase (oxaloacetate-decarboxylating)(NADP+): maeB-2 (CATMQ487_00470), maeB (CATMQ487_08830).
Step 2: Pyruvate => Phosphoenolpyruvate. ATP + Pyruvate + Orthophosphate <=> AMP + Phosphoenolpyruvate + Diphosphate (R00206, EC 2.7.9.1). Catalysed by pyruvate, orthophosphate dikinase: CATMQ487_04750.

[Reductive citrate cycle (Arnon-Buchanan cycle) (module M00173, partly present)]
Step 1: Acetyl-CoA <=> Pyruvate. 2 Reduced ferredoxin + Acetyl-CoA + CO2 + 2 H+ <=> 2 Oxidized ferredoxin + Pyruvate + CoA (R01196, EC 1.2.7.1, 1.2.7.11). Catalysed by pyruvate ferredoxin oxidoreductase alpha subunit: porA (CATMQ487_04650); pyruvate ferredoxin oxidoreductase beta subunit: CATMQ487_04660; pyruvate ferredoxin oxidoreductase gamma subunit: CATMQ487_04640; 2-oxoglutarate/2-oxoacid ferredoxin oxidoreductase subunit alpha: CATMQ487_45440; 2-oxoglutarate/2-oxoacid ferredoxin oxidoreductase subunit beta: CATMQ487_45430.
Step 2: Pyruvate => Phosphoenolpyruvate. ATP + Pyruvate + H2O <=> AMP + Phosphoenolpyruvate + Orthophosphate (R00199, EC 2.7.9.2). Catalysed by pyruvate, water dikinase: ppsA (CATMQ487_36530). Alternatively: Reaction R00206 (CATMQ487_04750), as in step 2 of module M00169.
Step 3: Phosphoenolpyruvate => Oxaloacetate. Orthophosphate + Oxaloacetate <=> H2O + Phosphoenolpyruvate + CO2 (R00345, EC 4.1.1.31). Catalysed by phosphoenolpyruvate carboxylase: ppc (CATMQ487_44600).
Step 4: Oxaloacetate <=> (S)-Malate. Reaction R00342 (mdh), as in step 10 of module M00009.
Step 5: (S)-Malate <=> Fumarate. Reaction R01082 (CATMQ487_15480, fumC), as in step 9 of module M00009.
Step 6: Fumarate <=> Succinate. Reaction R02164 (sdhA, sdhB, sdhC, sdhD), as in step 8 of module M00009.
Step 7: Succinate <=> Succinyl-CoA. Reaction R00405 (sucD_1, sucD_2, sucC_1, sucC_2), as in step 7 of module M00009.
Step 8: Succinyl-CoA <=> 2-Oxoglutarate. Reaction R01197 (CATMQ487_45440, CATMQ487_45430), as in the alternative to steps 4-5 of module M00009.
Step 9: 2-Oxoglutarate <=> Isocitrate. Reaction R00267 (icd2, icd), as in step 3 of module M00009.
Step 10: Isocitrate => cis-Aconitate. Reaction R01900 (acnB, acnA), as in step 2 of module M00009.
Step 11: cis-Aconitate => Citrate. Reaction R01325 (acnB, acnA), as in step 2 of module M00009.
Step 12: Citrate => (3S)-Citryl-CoA. Reaction R01322. No gene is listed for this step.
Step 13: (3S)-Citryl-CoA => Oxaloacetate + Acetyl-CoA. Reaction R00354. No gene is listed for this step.

[Pentose phosphate pathway (Pentose phosphate cycle) (module M00004, partly present)]
Step 1: beta-D-Glucose 6-phosphate => D-Glucono-1,5-lactone 6-phosphate. beta-D-Glucose 6-phosphate + NADP+ <=> D-Glucono-1,5-lactone 6-phosphate + NADPH + H+ (R02736, EC 1.1.1.363, 1.1.1.49). Catalysed by glucose-6-phosphate 1-dehydrogenase: zwf (CATMQ487_13990). Alternatively: beta-D-Glucose 6-phosphate + NAD+ <=> D-Glucono-1,5-lactone 6-phosphate + NADH + H+ (R10907, EC 1.1.1.363). Catalysed by glucose-6-phosphate 1-dehydrogenase: zwf.
Step 2: D-Glucono-1,5-lactone 6-phosphate => 6-Phospho-D-gluconate. Reaction R02035. No gene is listed for this step.
Step 3: 6-Phospho-D-gluconate => D-Ribulose 5-phosphate. Reaction R01528 or R10221. No gene is listed for this step.
Step 4: D-Ribulose 5-phosphate <=> D-Xylulose 5-phosphate. Reaction R01529 (rpe_1, rpe_2), as in step 13 of module M00165.
Step 5: From the product of step 3: D-Ribulose 5-phosphate <=> D-Ribose 5-phosphate. Reaction R01056 (rpiA, CATMQ487_50550), as in step 12 of module M00165.
Step 6: D-Ribose 5-phosphate + D-Xylulose 5-phosphate <=> Sedoheptulose 7-phosphate + D-Glyceraldehyde 3-phosphate. Reaction R01641 (tktA_1, tktA_2, CATMQ487_50840, CATMQ487_50850), as in step 11 of module M00165.
Step 7: Sedoheptulose 7-phosphate + D-Glyceraldehyde 3-phosphate <=> D-Erythrose 4-phosphate + D-Fructose 6-phosphate. Reaction R08575 (talB), as in step 9 of module M00165.
Step 8: D-Erythrose 4-phosphate + D-Xylulose 5-phosphate <=> D-Fructose 6-phosphate + D-Glyceraldehyde 3-phosphate. Reaction R01067 (tktA_1, tktA_2, CATMQ487_50840, CATMQ487_50850), as in step 7 of module M00165.
Step 9: D-Fructose 6-phosphate <=> alpha-D-Glucose 6-phosphate. Reaction R13199 (pgi), as in step 2 of module M00001.
Step 10: alpha-D-Glucose 6-phosphate <=> beta-D-Glucose 6-phosphate (R02739, EC 5.3.1.9). Catalysed by glucose-6-phosphate isomerase: pgi.

[Formaldehyde assimilation, serine pathway (module M00346, partly present)]
Step 1: Glycine => L-Serine. 5,10-Methylenetetrahydrofolate + Glycine + H2O <=> Tetrahydrofolate + L-Serine (R00945, EC 2.1.2.1). Catalysed by glycine hydroxymethyltransferase: glyA1 (CATMQ487_40220).
Step 2: L-Serine => Hydroxypyruvate. Reaction R00588. No gene is listed for this step.
Step 3: Hydroxypyruvate => D-Glycerate. Reaction R01388. No gene is listed for this step.
Step 4: D-Glycerate => 2-Phospho-D-glycerate. D-Glycerate + ATP <=> 2-Phospho-D-glycerate + ADP (R08572, EC 2.7.1.165). Catalysed by glycerate 2-kinase: CATMQ487_02200, CATMQ487_42430.
Step 5: 2-Phospho-D-glycerate <=> Phosphoenolpyruvate. Reaction R00658 (eno), as in step 9 of module M00001.
Step 6: Phosphoenolpyruvate => Oxaloacetate. Reaction R00345 (ppc), as in step 3 of module M00173.
Step 7: Oxaloacetate <=> (S)-Malate. Reaction R00342 (mdh), as in step 10 of module M00009.
Step 8: (S)-Malate => L-Malyl-CoA. Reaction R01256. No gene is listed for this step.
Step 9: L-Malyl-CoA <=> Glyoxylate. Reaction R00473. No gene is listed for this step.
Step 10: Glyoxylate => Glycine. Reaction R00588. No gene is listed for this step.

[Entner-Doudoroff pathway, glucose-6P => glyceraldehyde-3P + pyruvate (module M00008, partly present)]
Step 1: beta-D-Glucose 6-phosphate => D-Glucono-1,5-lactone 6-phosphate. Reaction R02736 (zwf), as in step 1 of module M00004.
Step 2: D-Glucono-1,5-lactone 6-phosphate => 6-Phospho-D-gluconate. Reaction R02035. No gene is listed for this step.
Step 3: 6-Phospho-D-gluconate => 2-Dehydro-3-deoxy-6-phospho-D-gluconate. 6-Phospho-D-gluconate <=> 2-Dehydro-3-deoxy-6-phospho-D-gluconate + H2O (R02036, EC 4.2.1.12). Catalysed by phosphogluconate dehydratase: edd (CATMQ487_40150).
Step 4: 2-Dehydro-3-deoxy-6-phospho-D-gluconate <=> D-Glyceraldehyde 3-phosphate + Pyruvate (R05605, EC 4.1.2.14). Catalysed by 2-dehydro-3-deoxyphosphogluconate aldolase / (4S)-4-hydroxy-2-oxoglutarate aldolase: CATMQ487_40140.

[Propanoyl-CoA metabolism, propanoyl-CoA => succinyl-CoA (module M00741, partly present)]
Step 1: Propanoyl-CoA => (S)-Methylmalonyl-CoA. ATP + Propanoyl-CoA + HCO3- <=> ADP + Orthophosphate + (S)-Methylmalonyl-CoA (R01859, EC 6.4.1.3). Catalysed by propionyl-CoA carboxylase alpha subunit: CATMQ487_18060; propionyl-CoA carboxylase beta subunit: CATMQ487_18050.
Step 2: (S)-Methylmalonyl-CoA => (R)-Methylmalonyl-CoA. Reaction R02765. No gene is listed for this step.
Step 3: (R)-Methylmalonyl-CoA <=> Succinyl-CoA (R00833, EC 5.4.99.2). Catalysed by methylmalonyl-CoA mutase: CATMQ487_18020.

[Further reactions]
- Acetyl-CoA => Malonyl-CoA. ATP + Acetyl-CoA + HCO3- <=> ADP + Orthophosphate + Malonyl-CoA (R00742, EC 6.4.1.2). Catalysed by acetyl-CoA carboxylase, biotin carboxylase subunit: fabG_5 (CATMQ487_52050); acetyl-CoA carboxylase carboxyl transferase subunit alpha: accA (CATMQ487_21740); acetyl-CoA carboxylase carboxyl transferase subunit beta: accD (CATMQ487_21860); acetyl-CoA carboxylase biotin carboxyl carrier protein: fabE (CATMQ487_52040).
- 3-Hydroxypropionyl-CoA => Propenoyl-CoA. 3-Hydroxypropionyl-CoA <=> Propenoyl-CoA + H2O (R03045, EC 4.2.1.17). Catalysed by 3-hydroxyacyl-CoA dehydrogenase / enoyl-CoA hydratase / 3-hydroxybutyryl-CoA epimerase: CATMQ487_32360.
- 3-Methylfumaryl-CoA => (3S)-Citramalyl-CoA. 3-Methylfumaryl-CoA + H2O <=> (3S)-Citramalyl-CoA (R09282, EC 4.2.1.153). Catalysed by 3-methylfumaryl-CoA hydratase: CATMQ487_21520.
- Crotonoyl-CoA <=> (S)-3-Hydroxybutanoyl-CoA. (S)-3-Hydroxybutanoyl-CoA <=> Crotonoyl-CoA + H2O (R03026, EC 4.2.1.17). Catalysed by 3-hydroxyacyl-CoA dehydrogenase / enoyl-CoA hydratase / 3-hydroxybutyryl-CoA epimerase: CATMQ487_32360.
- (S)-3-Hydroxybutanoyl-CoA <=> Acetoacetyl-CoA. (S)-3-Hydroxybutanoyl-CoA + NAD+ <=> Acetoacetyl-CoA + NADH + H+ (R01975, EC 1.1.1.35). Catalysed by 3-hydroxyacyl-CoA dehydrogenase / enoyl-CoA hydratase / 3-hydroxybutyryl-CoA epimerase: CATMQ487_32360; 3-hydroxyacyl-CoA dehydrogenase: CATMQ487_08350, CATMQ487_16360, CATMQ487_24130, CATMQ487_34540.
- Acetoacetyl-CoA <=> Acetyl-CoA. 2 Acetyl-CoA <=> CoA + Acetoacetyl-CoA (R00238, EC 2.3.1.9). Catalysed by acetyl-CoA C-acetyltransferase: CATMQ487_03890, CATMQ487_16750, CATMQ487_32370, CATMQ487_34420, phbA (CATMQ487_34590), CATMQ487_47150, CATMQ487_48260.
- Acetoacetyl-CoA <=> (R)-3-Hydroxybutanoyl-CoA. (R)-3-Hydroxybutanoyl-CoA + NADP+ <=> Acetoacetyl-CoA + NADPH + H+ (R01977, EC 1.1.1.36). Catalysed by acetoacetyl-CoA reductase: phbB-2 (CATMQ487_09690), phbB (CATMQ487_34580).
- (R)-3-Hydroxybutanoyl-CoA <=> Crotonoyl-CoA. (R)-3-Hydroxybutanoyl-CoA <=> Crotonoyl-CoA + H2O (R03027, EC 4.2.1.55). Catalysed by 3-hydroxybutyryl-CoA dehydratase: CATMQ487_17950.
- D-Ribulose 1,5-bisphosphate => 2-Phosphoglycolate + 3-Phospho-D-glycerate. D-Ribulose 1,5-bisphosphate + Oxygen <=> 3-Phospho-D-glycerate + 2-Phosphoglycolate (R03140, EC 4.1.1.39). Catalysed by ribulose-bisphosphate carboxylase large chain: cbbM.
- CO2 <=> Formylmethanofuran. Formylmethanofuran + 2 Oxidized ferredoxin + H2O <=> Methanofuran + 2 Reduced ferredoxin + CO2 + 2 H+ (R03015, EC 1.2.7.12). Catalysed by formylmethanofuran dehydrogenase subunit A: fwdA (CATMQ487_35810); formylmethanofuran dehydrogenase subunit B: CATMQ487_35800; formylmethanofuran dehydrogenase subunit C: CATMQ487_35830.
- Formylmethanofuran => 5-Formyl-5,6,7,8-tetrahydromethanopterin. Formylmethanofuran + 5,6,7,8-Tetrahydromethanopterin <=> Methanofuran + 5-Formyl-5,6,7,8-tetrahydromethanopterin (R03390, EC 2.3.1.101). Catalysed by formylmethanofuran--tetrahydromethanopterin N-formyltransferase: ffsA (CATMQ487_35820).
- 5-Formyl-5,6,7,8-tetrahydromethanopterin <=> 5,10-Methenyltetrahydromethanopterin. 5,10-Methenyltetrahydromethanopterin + H2O <=> 5-Formyl-5,6,7,8-tetrahydromethanopterin + H+ (R03464, EC 3.5.4.27). Catalysed by methenyltetrahydromethanopterin cyclohydrolase: mch (CATMQ487_35670).
- Acetate => Acetyl-CoA. ATP + Acetate + CoA <=> AMP + Diphosphate + Acetyl-CoA (R00235, EC 6.2.1.1). Catalysed by acetyl-CoA synthetase: CATMQ487_08260, acsA (CATMQ487_15500), CATMQ487_22440.
- 10-Formyltetrahydrofolate => 5,10-Methenyltetrahydrofolate. 5,10-Methenyltetrahydrofolate + H2O <=> 10-Formyltetrahydrofolate + H+ (R01655, EC 3.5.4.9). Catalysed by methylenetetrahydrofolate dehydrogenase (NADP+) / methenyltetrahydrofolate cyclohydrolase: folD (CATMQ487_38980).
- 5,10-Methenyltetrahydrofolate => 5,10-Methylenetetrahydrofolate. 5,10-Methylenetetrahydrofolate + NADP+ <=> 5,10-Methenyltetrahydrofolate + NADPH (R01220, EC 1.5.1.5). Catalysed by methylenetetrahydrofolate dehydrogenase (NADP+) / methenyltetrahydrofolate cyclohydrolase: folD.
- 5,10-Methylenetetrahydrofolate => 5-Methyltetrahydrofolate. 5-Methyltetrahydrofolate + NAD+ <=> 5,10-Methylenetetrahydrofolate + NADH + H+ (R07168, EC 1.5.1.54). Catalysed by methylenetetrahydrofolate reductase (NADH): CATMQ487_03470, metF (CATMQ487_05160).
- Propanoyl-CoA => Propenoyl-CoA. Electron-transferring flavoprotein + Propanoyl-CoA <=> Reduced electron-transferring flavoprotein + Propenoyl-CoA (R04432, EC 1.3.8.1). Catalysed by butyryl-CoA dehydrogenase: acads (CATMQ487_03940).
- 3-Oxopropanoate => Acetyl-CoA. 3-Oxopropanoate + CoA + NAD+ <=> Acetyl-CoA + CO2 + NADH + H+ (R00705, EC 1.2.1.18, 1.2.1.27). Catalysed by malonate-semialdehyde dehydrogenase (acetylating) / methylmalonate-semialdehyde dehydrogenase: mmsA (CATMQ487_04730).
- 3-Oxopropanoate => Acetyl-CoA. 3-Oxopropanoate + CoA + NADP+ <=> Acetyl-CoA + CO2 + NADPH + H+ (R00706, EC 1.2.1.18). Catalysed by malonate-semialdehyde dehydrogenase (acetylating) / methylmalonate-semialdehyde dehydrogenase: mmsA.
- D-Ribose 5-phosphate <=> 5-Phospho-alpha-D-ribose 1-diphosphate. ATP + D-Ribose 5-phosphate <=> AMP + 5-Phospho-alpha-D-ribose 1-diphosphate (R01049, EC 2.7.6.1). Catalysed by ribose-phosphate pyrophosphokinase: CATMQ487_04570, CATMQ487_09600, prsA (CATMQ487_10830).
- 2-Oxoglutarate <=> L-Glutamate. L-Glutamate + NADP+ + H2O <=> 2-Oxoglutarate + Ammonia + NADPH + H+ (R00248, EC 1.4.1.3). Catalysed by glutamate dehydrogenase (NAD(P)+): gdhA (CATMQ487_39150).
- (Z)-But-2-ene-1,2,3-tricarboxylate <=> (2S,3R)-3-Hydroxybutane-1,2,3-tricarboxylate. (2S,3R)-3-Hydroxybutane-1,2,3-tricarboxylate <=> (Z)-But-2-ene-1,2,3-tricarboxylate + H2O (R04425, EC 4.2.1.99). Catalysed by aconitate hydratase 2 / 2-methylisocitrate dehydratase: acnB; aconitate hydratase A / 2-methylisocitrate dehydratase: acnA.
- D-Glyceraldehyde => D-Glycerate. D-Glyceraldehyde + H2O + Oxidized ferredoxin <=> D-Glycerate + H+ + Reduced ferredoxin (R08571, EC 1.2.7.5). Catalysed by aldehyde:ferredoxin oxidoreductase: CATMQ487_22650.
- Pyruvate => Acetyl-CoA. Pyruvate + CoA + NAD+ <=> Acetyl-CoA + CO2 + NADH + H+ (R00209, EC 1.2.1.104). Catalysed by pyruvate dehydrogenase E1 component subunit alpha: pdhA (CATMQ487_08250); pyruvate dehydrogenase E1 component subunit beta: acoB (CATMQ487_08240); pyruvate dehydrogenase E1 component: aceE (CATMQ487_38950); dihydrolipoyl dehydrogenase: odhL, lpdA; pyruvate dehydrogenase E2 component (dihydrolipoyllysine-residue acetyltransferase): bkdB (CATMQ487_08230), aceF (CATMQ487_38940).
- Butanoyl-CoA => Crotonoyl-CoA. Butanoyl-CoA + FAD <=> FADH2 + Crotonoyl-CoA (R01175, EC 1.3.8.1). Catalysed by butyryl-CoA dehydrogenase: acads.
- (S)-3-Hydroxybutanoyl-CoA <=> Acetoacetyl-CoA. (S)-3-Hydroxybutanoyl-CoA + NADP+ <=> Acetoacetyl-CoA + NADPH + H+ (R01976, EC 1.1.1.157). Catalysed by 3-hydroxybutyryl-CoA dehydrogenase: hbdA (CATMQ487_08690).
- 2-Oxoglutarate => Succinyl-CoA. 2-Oxoglutarate + CoA + NAD+ <=> Succinyl-CoA + CO2 + NADH + H+ (R08549, EC 1.2.1.105). Catalysed by 2-oxoglutarate dehydrogenase E1 component: sucA; dihydrolipoyl dehydrogenase: odhL, lpdA; 2-oxoglutarate dehydrogenase E2 component (dihydrolipoamide succinyltransferase): sucB.
- alpha-D-Glucose 6-phosphate <=> beta-D-Fructose 6-phosphate (R02740, EC 5.3.1.9). Catalysed by glucose-6-phosphate isomerase: pgi.
- L-Serine => Ammonia + Pyruvate. L-Serine <=> Pyruvate + Ammonia (R00220, EC 4.3.1.17, 4.3.1.19). Catalysed by L-serine dehydratase: sdaA (CATMQ487_50770); threonine dehydratase: ilvA_1 (CATMQ487_13670); L-serine/L-threonine ammonia-lyase: ilvA_2 (CATMQ487_35270).
- Formylmethanofuran => Formate. Formylmethanofuran + H2O <=> Formate + Methanofuran (R08060, EC 1.2.7.12). Catalysed by formylmethanofuran dehydrogenase subunit A: fwdA; formylmethanofuran dehydrogenase subunit B: CATMQ487_35800; formylmethanofuran dehydrogenase subunit C: CATMQ487_35830.
- Formate => CO2. Formate + NAD+ <=> H+ + CO2 + NADH (R00519, EC 1.17.1.9). Catalysed by formate dehydrogenase major subunit: fdhA (CATMQ487_37630), fdsA (CATMQ487_37930); formate dehydrogenase iron-sulfur subunit: fdhB (CATMQ487_37640), fdsB (CATMQ487_37940); formate dehydrogenase subunit delta: CATMQ487_37920; formate dehydrogenase subunit gamma: fdhC (CATMQ487_37660), fdsG (CATMQ487_37950).
- 5,10-Methylenetetrahydromethanopterin => 5,10-Methenyltetrahydromethanopterin. 5,10-Methylenetetrahydromethanopterin + NADP+ <=> 5,10-Methenyltetrahydromethanopterin + NADPH (R08059, EC 1.5.1.-). Catalysed by methylene-tetrahydromethanopterin dehydrogenase: CATMQ487_35650.
- D-Gluconic acid => 6-Phospho-D-gluconate. ATP + D-Gluconic acid <=> ADP + 6-Phospho-D-gluconate (R01737, EC 2.7.1.12). Catalysed by gluconokinase: CATMQ487_48420.
- Formaldehyde => Formate. S-Formylglutathione + H2O <=> Formate + Glutathione (R00527, EC 3.1.2.12). Catalysed by S-formylglutathione hydrolase: CATMQ487_04720.
- Formaldehyde => Formate. S-(Hydroxymethyl)glutathione + NAD+ <=> S-Formylglutathione + NADH + H+ (R06983, EC 1.1.1.284). Catalysed by S-(hydroxymethyl)glutathione dehydrogenase / alcohol dehydrogenase: adhC1 (CATMQ487_04710).
- Formaldehyde => 5,10-Methylenetetrahydromethanopterin. 5,6,7,8-Tetrahydromethanopterin + Formaldehyde <=> 5,10-Methylenetetrahydromethanopterin + H2O (R08058, EC 4.2.1.147). Catalysed by 5,6,7,8-tetrahydromethanopterin hydro-lyase: CATMQ487_35700, fae (CATMQ487_35840).
- D-Glucono-1,5-lactone => D-Gluconic acid. D-Glucono-1,5-lactone + H2O <=> D-Gluconic acid (R01519, EC 3.1.1.17). Catalysed by gluconolactonase: CATMQ487_35040.

[Modules complete in this genome]
- Serine biosynthesis, glycerate-3P => serine (M00020)
- Cysteine biosynthesis, serine => cysteine (M00021)
- Citrate cycle, first carbon oxidation, oxaloacetate => 2-oxoglutarate (M00010)
- Citrate cycle, second carbon oxidation, 2-oxoglutarate => oxaloacetate (M00011)
- Glyoxylate cycle (M00012)
- Glycolysis, core module involving three-carbon compounds (M00002)
- PRPP biosynthesis, ribose-5P => PRPP (M00005)
- Glycolysis (Embden-Meyerhof pathway), glucose => pyruvate (M00001)
- Pentose phosphate pathway, non-oxidative phase, fructose-6P => ribose-5P (M00007)
- Citrate cycle (TCA cycle, Krebs cycle) (M00009)
- Glycine cleavage system (M00621)
- Phosphate acetyltransferase-acetate kinase pathway, acetyl-CoA => acetate (M00579)
- CAM (Crassulacean acid metabolism), dark (M00168)
- Pyruvate oxidation, pyruvate => acetyl-CoA (M00307)
- Reductive pentose phosphate cycle (Calvin cycle) (M00165)
- CAM (Crassulacean acid metabolism), light (M00169)
